A KEGG organism pathway
Organism: Erythrobacter sp. 3-20A1M (Prokaryotes > Bacteria > Alphaproteobacteria > Erythrobacter)
Derived from the reference map by orthology, which does not show that the pathway is active here.
Only part of this genome's gene assignments is listed here.

Genes
  ligA (F7D01_00670): (GenBank) NAD-dependent DNA ligase LigA [K01972; EC 6.5.1.2]
  F7D01_05210: replicative DNA helicase [K02314; EC 5.6.2.3]
  F7D01_00155: DNA primase [K02316; EC 2.7.7.101]
  dnaE (F7D01_00500): (GenBank) DNA polymerase III subunit alpha [K02337; EC 2.7.7.7]
  F7D01_00750: DNA polymerase III subunit beta [K02338; EC 2.7.7.7]
  F7D01_02185: DNA polymerase III subunit chi [K02339; EC 2.7.7.7]
  F7D01_05870: DNA polymerase III subunit delta [K02340; EC 2.7.7.7]
  F7D01_14645: DNA polymerase III subunit delta' [K02341; EC 2.7.7.7]
  F7D01_04730: DNA polymerase III subunit epsilon [K02342; EC 2.7.7.7]
  dnaQ (F7D01_06510): (GenBank) DNA polymerase III subunit epsilon [K02342; EC 2.7.7.7]
  F7D01_11690: DNA polymerase III subunit gamma/tau [K02343; EC 2.7.7.7]
  ssb (F7D01_10660): single-strand DNA-binding protein [K03111]
  ssb (F7D01_12370): single-strand DNA-binding protein [K03111]
  rnhA (F7D01_03200): (GenBank) ribonuclease HI [K03469; EC 3.1.26.4]
  F7D01_04080: ribonuclease HII [K03470; EC 3.1.26.4]

The pathway described above: DNA replication - Erythrobacter sp. 3-20A1M
KEGG pathway eryz03030
Class: Genetic Information Processing > Replication and repair
